# Pyruvate metabolism - Patiriisocius sp. Uisw_017
KEGG pathway pati00620
Organism: Patiriisocius sp. Uisw_017 (Prokaryotes > Bacteria > Bacteroidota > Patiriisocius)
Projected from a reference pathway through KEGG orthologs, so not all of it need apply to this organism.
Only part of this genome's gene assignments is listed here.
Class: Metabolism > Carbohydrate metabolism

Reactions
Enzyme N6-(dihydrolipoyl)lysine <=> Enzyme N6-(lipoyl)lysine. Enzyme N6-(dihydrolipoyl)lysine + NAD+ <=> Enzyme N6-(lipoyl)lysine + NADH + H+ (R07618, EC 1.8.1.4). Catalysed by dihydrolipoyl dehydrogenase: lpdA (ABXT67_11890), lpdA (ABXT67_15045).
Phosphoenolpyruvate => Pyruvate. ATP + Pyruvate <=> ADP + Phosphoenolpyruvate (R00200, EC 2.7.1.40). Catalysed by pyruvate kinase: pyk (ABXT67_04905).
Acetate <=> Acetyl adenylate. ATP + Acetate <=> Diphosphate + Acetyl adenylate (R00316, EC 6.2.1.1). Catalysed by acetyl-CoA synthetase: acs (ABXT67_04455).
Acetyl adenylate <=> Acetyl-CoA. Acetyl adenylate + CoA <=> AMP + Acetyl-CoA (R00236, EC 6.2.1.1). Catalysed by acetyl-CoA synthetase: acs.
Acetyl-CoA => Malonyl-CoA. ATP + Acetyl-CoA + HCO3- <=> ADP + Orthophosphate + Malonyl-CoA (R00742, EC 6.4.1.2). Catalysed by acetyl-CoA carboxylase, biotin carboxylase subunit: accC (ABXT67_05225); acetyl-CoA carboxylase carboxyl transferase subunit beta: accD (ABXT67_02170).
Phosphoenolpyruvate => Pyruvate. Nucleoside triphosphate + Pyruvate <=> NDP + Phosphoenolpyruvate (R02320, EC 2.7.1.40). Catalysed by pyruvate kinase: pyk.
(S)-Malate <=> Fumarate. (S)-Malate <=> Fumarate + H2O (R01082, EC 4.2.1.2). Catalysed by fumarate hydratase, class II: fumC (ABXT67_13025).
